Styrene degradation in Bacteroides plebeius (metagenomic species pangenome msp_0016)
Subsystem of Gut microbiome atlas model msp_0016, a genome-scale metabolic model of Bacteroides plebeius (metagenomic species pangenome msp_0016). It holds 3 reactions.
The model file names no subsystems; reactions are grouped by the subsystem or pathway that their identifiers have in BiGG, VMH, KEGG or MetaCyc, so a group may be only a fragment of its pathway.

1. 2-Hydroxy-6-oxoocta-2,4,7-trienoate formylhydrolase, EC 3.7.1.9
   H2O + 2-Hydroxy-6-oxoocta-2,4,7-trienoate -> H+ + Acrylate + Oxopent-4-enoate  (cytosol)

2. AMID5, EC 3.5.1.4
   H2O + Acrylamide -> NH3 + Acrylate  (cytosol)

3. phenylacetonitrile aminohydrolase, EC 3.5.5.1
   NH3 + PACT -> 2 H2O + H+ + Benzyl cyanide  (cytosol)